One subsystem of fluxes_TFA_aerobic (danielpgp1012/Systems-Biology), a genome-scale metabolic model of Escherichia coli str. K-12 substr. MG1655: 13 reactions and 22 genes.

1. Fumarate reductase, EC 1.3.99.1
   2-Demethylmenaquinol 8 + Fumarate -> 2-Demethylmenaquinone 8 + Succinate  (cytosol)
   Genes: frdD [b4151] and frdC [b4152] and frdB [b4153] and frdA [b4154]

2. Succinyl-CoA synthetase (ADP-forming), EC 6.2.1.5
   ATP + CoA + Succinate <-> ADP + Phosphate + Succinyl-CoA  (cytosol)
   Genes: sucC [b0728] and sucD [b0729]

3. Fumarase, EC 4.2.1.2
   Fumarate + H2O <-> L-Malate  (cytosol)
   Genes: fumA [b1612] or fumB [b4122] or fumC [b1611]

4. Malate dehydrogenase, EC 1.1.1.299, 1.1.1.37
   L-Malate + NAD+ <-> H+ + NADH + Oxaloacetate  (cytosol)
   Genes: mdh [b3236]

5. Citrate synthase, EC 2.3.3.1, 2.3.3.16, 2.3.3.3
   Acetyl-CoA + H2O + Oxaloacetate -> Citrate + CoA + H+  (cytosol)
   Genes: gltA [b0720]

6. Aconitase (half-reaction A, Citrate hydro-lyase), EC 4.2.1.3
   Citrate <-> cis-Aconitate + H2O  (cytosol)
   Genes: acnB [b0118] or acnA [b1276]

7. Aconitase (half-reaction B, Isocitrate hydro-lyase), EC 4.2.1.3
   cis-Aconitate + H2O <-> Isocitrate  (cytosol)
   Genes: acnB [b0118] or acnA [b1276]

8. Isocitrate dehydrogenase (NADP), EC 1.1.1.42
   Isocitrate + NADP+ <-> 2-Oxoglutarate + CO2 + NADPH  (cytosol)
   Genes: icd [b1136]

9. 2-Oxogluterate dehydrogenase, EC 1.2.1.52, 1.2.4.2, 1.8.1.4
   2-Oxoglutarate + CoA + NAD+ -> CO2 + NADH + Succinyl-CoA  (cytosol)
   Genes: lpd [b0116] and sucA [b0726] and sucB [b0727]

10. Citrate lyase, EC 4.1.3.6
   Citrate -> Acetate + Oxaloacetate  (cytosol)
   Genes: (citF [b0615] and citE [b0616] and citD [b0617]) and citX [b0614]

11. Malate oxidase, EC 1.1.5.4
   L-Malate + O2 <-> Hydrogen peroxide + Oxaloacetate  (cytosol)

12. Malate dehydrogenase (ubiquinone 8 as acceptor)
   L-Malate + Ubiquinone-8 -> Oxaloacetate + Ubiquinol-8  (cytosol)
   Genes: mqo [b2210]

13. Malate dehydrogenase (menaquinone 8 as acceptor)
   L-Malate + Menaquinone 8 -> Menaquinol 8 + Oxaloacetate  (cytosol)
   Genes: mqo [b2210]

Genes: acnB, acnA, lpd, sucA, sucB, citF, citE, citD, citX, gltA, frdD, frdC, frdB, frdA, fumA, fumB, fumC, icd, mdh, mqo, sucC, sucD

Subsystem: Citric Acid Cycle